Path2Models BMID000000140385: Lysine degradation
Organism: Anaeromyxobacter dehalogenans (strain 2CP-1 / ATCC BAA-258)
12 reactions and 21 genes.
The model assigns no subsystems; reactions are grouped by the KEGG pathway of their KEGG reaction, so a group may be only a fragment of its pathway. Arrows are two-way because the pipeline did not curate directions.

- H2O + crotonoyl-CoA(4-) <-> (S)-3-hydroxybutanoyl-CoA(4-) in the intracellular. (S)-3-Hydroxybutanoyl-CoA hydro-lyase (EC 4.2.1.-, 4.2.1.116, 4.2.1.17, 4.2.1.55), encoded by A2cp1_0437 or A2cp1_2280 or MetaCyc_GH35_2114_MONOMER or MetaCyc_GH35_2303_MONOMER or MetaCyc_GH35_2324_MONOMER or MetaCyc_GH35_3937_MONOMER.
- H(+) + NADH(2-) + acetoacetyl-CoA(4-) <-> (S)-3-hydroxybutanoyl-CoA(4-) + NAD(+) in the intracellular. (S)-3-Hydroxybutanoyl-CoA:NAD+ oxidoreductase (EC 1.1.1.157, 1.1.1.211, 1.1.1.35), encoded by A2cp1_0388 or A2cp1_0437 or A2cp1_2279.
- H(+) + NADH(2-) + crotonoyl-CoA(4-) <-> butanoyl-CoA + NAD(+) in the intracellular. Butanoyl-CoA:(acceptor) 2,3-oxidoreductase (EC 1.3.1.44, 1.3.8.1, 1.3.99.2), encoded by A2cp1_2281.
- H2O + L-saccharopine + NAD(+) <-> H(+) + NADH(2-) + allysine zwitterion + L-glutamate in the intracellular. N6-(L-1,3-Dicarboxypropyl)-L-lysine:NAD+ oxidoreductase (EC 1.5.1.9), encoded by MetaCyc_GH35_3226_MONOMER.
- H(+) + NADH(2-) + NH4(+) + (5S)-5-amino-3-oxohexanoic acid zwitterion <-> (3S,5S)-3,5-diammoniohexanoate + H2O + NAD(+) in the intracellular. L-erythro-3,5-diaminohexanoate:NAD+ oxidoreductase (deaminating) (EC 1.4.1.11, 1.4.1.-), encoded by MetaCyc_GH35_3456_MONOMER.
- (3S)-3,6-diammoniohexanoate <-> (3S,5S)-3,5-diammoniohexanoate in the intracellular. (3S)-3,6-Diaminohexanoate 5,6-aminomutase (EC 5.4.3.3), encoded by A2cp1_2472 or MetaCyc_GH35_2502_MONOMER.
- CoA + acetoacetyl-CoA(4-) <-> 2 acetyl-CoA(4-) in the intracellular. Acetyl-CoA:acetyl-CoA C-acetyltransferase (EC 2.3.1.16, 2.3.1.9), encoded by A2cp1_1594.
- 2 H(+) + 2-oxoadipate(2-) + Enzyme N6-(lipoyl)lysine <-> CO(2) + [Dihydrolipoyllysine-residue succinyltransferase] S-glutaryldihydrolipoyllysine in the intracellular. 2-Oxoadipate:lipoamde 2-oxidoreductase(decarboxylating and acceptor-succinylating) (EC 1.2.4.2), encoded by A2cp1_0833.
- dihydrolipoylprotein + glutaryl-CoA(5-) <-> CoA + [Dihydrolipoyllysine-residue succinyltransferase] S-glutaryldihydrolipoyllysine in the intracellular. Glutaryl-CoA:dihydrolipoamide S-succinyltransferase (EC 2.3.1.61), encoded by A2cp1_0834.
- L-lysinium(1+) <-> (3S)-3,6-diammoniohexanoate in the intracellular. L-Lysine 2,3-aminomutase (EC 5.4.3.2), encoded by A2cp1_1402 or A2cp1_1403 or MetaCyc_GH35_1418_MONOMER or MetaCyc_GH35_1419_MONOMER.
- D-lysinium(1+) <-> 2,5-diammoniohexanoate in the intracellular. D-2,6-Diaminohexanoic acid 5,6-aminomutase (EC 5.4.3.4), encoded by MetaCyc_GH35_2502_MONOMER.
- NH4(+) + crotonoyl-CoA(4-) <-> L-3-aminobutanoyl-CoA(3-) in the intracellular. L-3-Aminobutyryl-CoA ammonia-lyase (EC 4.3.1.14), encoded by MetaCyc_GH35_2499_MONOMER.

Genes: A2cp1_0388, A2cp1_0437, A2cp1_2279, A2cp1_2280, MetaCyc_GH35_2114_MONOMER, MetaCyc_GH35_2303_MONOMER, MetaCyc_GH35_2324_MONOMER, MetaCyc_GH35_3937_MONOMER, A2cp1_1594, A2cp1_0833, A2cp1_1402, A2cp1_1403, MetaCyc_GH35_1418_MONOMER, MetaCyc_GH35_1419_MONOMER, A2cp1_2472, MetaCyc_GH35_2502_MONOMER, A2cp1_0834, A2cp1_2281, MetaCyc_GH35_3226_MONOMER, MetaCyc_GH35_3456_MONOMER, MetaCyc_GH35_2499_MONOMER